Fatty acid synthesis in Escherichia fergusonii B253
Subsystem of AGORA2 Escherichia fergusonii B253, a genome-scale metabolic model of Escherichia fergusonii B253, version 2.01. It holds 120 reactions and 12 genes.

reaction | equation | compartment | EC | gene rule | PMID
2-methylpropionyl-ACPmalonyl-[acyl-carrier-protein] C-acyltransferase (decarboxylating) | 2-methylpropionyl-ACP,isobutyryl-ACP + H+ + Malonyl-[acyl-carrier protein] => 4-methyl-3-oxo-pentanoyl-ACP + acyl carrier protein + CO2 | cytosol | 2.3.1.41 | ERIG_RS15075 and ERIG_RS15055 | -
4-methyl-3-oxo-pentanoyl-ACPNADP+ oxidoreductase | 4-methyl-3-oxo-pentanoyl-ACP + H+ + NADPH <=> 4-methyl-3-hydroxy-pentanoyl-ACP + NADP+ | cytosol | 1.1.1.100 | ERIG_RS09800 or ERIG_RS15065 or ERIG_RS06515 or ERIG_RS21125 | -
acyl-[acyl-carrier-protein] synthetase  (n-C12:0) | acyl carrier protein + ATP + laurate => AMP + Dodecanoyl-ACP (n-C12:0ACP) + Diphosphate | cytosol | 6.2.1.20 | - | -
3-oxoacyl-[acyl-carrier-protein] synthase (n-C14:0) | Dodecanoyl-ACP (n-C12:0ACP) + H+ + Malonyl-[acyl-carrier protein] => 3-Oxotetradecanoyl-[acyl-carrier protein] + acyl carrier protein + CO2 | cytosol | 2.3.1.41 | (ERIG_RS15055 and ERIG_RS15075) or ERIG_RS09935 | -
3-oxoacyl-[acyl-carrier-protein] reductase (n-C14:0) | 3-Oxotetradecanoyl-[acyl-carrier protein] + H+ + NADPH <=> (R)-3-Hydroxytetradecanoyl-[acyl-carrier protein] + NADP+ | cytosol | 1.1.1.100 | ERIG_RS09800 or ERIG_RS21125 or ERIG_RS06515 or ERIG_RS15065 | -
3-methylbutanoyl-ACPmalonyl-[acyl-carrier-protein] C-acyltransferase (decarboxylating) | 3-methylbutanoyl-ACP,isovaleryl-ACP + H+ + Malonyl-[acyl-carrier protein] => 5-methyl-3-oxo-hexanoyl-ACP + acyl carrier protein + CO2 | cytosol | 2.3.1.41 | ERIG_RS15055 and ERIG_RS15075 | -
5-methyl-3-oxo-hexanoyl-ACPNADP+ oxidoreductase | 5-methyl-3-oxo-hexanoyl-ACP + H+ + NADPH <=> 5-methyl-3-hydroxy-hexanoyl-ACP + NADP+ | cytosol | 1.1.1.100 | ERIG_RS15065 or ERIG_RS21125 or ERIG_RS06515 or ERIG_RS09800 | -
5-methyl-3-hydroxy-hexanoyl-ACP hydro-lyase | 5-methyl-3-hydroxy-hexanoyl-ACP => 5-methyl-trans-hex-2-enoyl-ACP + H2O | cytosol | 4.2.1.59 | - | -
5-methyl-trans-hex-2-enoyl-ACPNAD+ oxidoreductase (A-specific) | 5-methyl-trans-hex-2-enoyl-ACP + H+ + NADH => 5-methyl-hexanoyl-ACP + NAD+ | cytosol | 1.3.1.9 | ERIG_RS14280 | -
5-methyl-hexanoyl-ACPmalonyl-[acyl-carrier-protein] C-acyltransferase (decarboxylating) | 5-methyl-hexanoyl-ACP + H+ + Malonyl-[acyl-carrier protein] => 7-methyl-3-oxo-octanoyl-ACP + acyl carrier protein + CO2 | cytosol | 2.3.1.41 | ERIG_RS15075 and ERIG_RS15055 | -
7-methyl-3-oxo-octanoyl-ACPNADP+ oxidoreductase | 7-methyl-3-oxo-octanoyl-ACP + H+ + NADPH <=> 7-methyl-3-hydroxy-octanoyl-ACP + NADP+ | cytosol | 1.1.1.100 | ERIG_RS09800 or ERIG_RS06515 or ERIG_RS21125 or ERIG_RS15065 | -
7-methyl-3-hydroxy-octanoyl-ACP hydro-lyase | 7-methyl-3-hydroxy-octanoyl-ACP => 7-methyl-trans-oct-2-enoyl-ACP + H2O | cytosol | 4.2.1.59 | - | -
7-methyl-trans-oct-2-enoyl-ACPNAD+ oxidoreductase (A-specific) | 7-methyl-trans-oct-2-enoyl-ACP + H+ + NADH => 7-methyl-octanoyl-ACP + NAD+ | cytosol | 1.3.1.9 | ERIG_RS14280 | -
7-methyl-octanoyl-ACPmalonyl-[acyl-carrier-protein] C-acyltransferase (decarboxylating) | 7-methyl-octanoyl-ACP + H+ + Malonyl-[acyl-carrier protein] => 9-methyl-3-oxo-decanoyl-ACP + acyl carrier protein + CO2 | cytosol | 2.3.1.41 | ERIG_RS15075 and ERIG_RS15055 | -
9-methyl-3-oxo-decanoyl-ACPNADP+ oxidoreductase | 9-methyl-3-oxo-decanoyl-ACP + H+ + NADPH <=> 9-methyl-3-hydroxy-decanoyl-ACP + NADP+ | cytosol | 1.1.1.100 | ERIG_RS09800 or ERIG_RS15065 or ERIG_RS21125 or ERIG_RS06515 | -
9-methyl-3-hydroxy-decanoyl-ACP hydro-lyase | 9-methyl-3-hydroxy-decanoyl-ACP => 9-methyl-trans-dec-2-enoyl-ACP + H2O | cytosol | 4.2.1.59 | - | -
9-methyl-trans-dec-2-enoyl-ACPNAD+ oxidoreductase (A-specific) | 9-methyl-trans-dec-2-enoyl-ACP + H+ + NADH => 9-methyl-decanoyl-ACP + NAD+ | cytosol | 1.3.1.9 | ERIG_RS14280 | -
9-methyl-decanoyl-ACPmalonyl-[acyl-carrier-protein] C-acyltransferase (decarboxylating) | 9-methyl-decanoyl-ACP + H+ + Malonyl-[acyl-carrier protein] => 11-methyl-3-oxo-dodecanoyl-ACP + acyl carrier protein + CO2 | cytosol | 2.3.1.41 | ERIG_RS15075 and ERIG_RS15055 | -
11-methyl-3-oxo-dodecanoyl-ACPNADP+ oxidoreductase | 11-methyl-3-oxo-dodecanoyl-ACP + H+ + NADPH <=> 11-methyl-3-hydroxy-dodecanoyl-ACP + NADP+ | cytosol | 1.1.1.100 | ERIG_RS09800 or ERIG_RS21125 or ERIG_RS06515 or ERIG_RS15065 | -
11-methyl-3-hydroxy-dodecanoyl-ACP hydro-lyase | 11-methyl-3-hydroxy-dodecanoyl-ACP => 11-methyl-trans-dodec-2-enoyl-ACP + H2O | cytosol | 4.2.1.59 | - | -
11-methyl-trans-dodec-2-enoyl-ACPNAD+ oxidoreductase (A-specific) | 11-methyl-trans-dodec-2-enoyl-ACP + H+ + NADH => 11-methyl-dodecanoyl-ACP + NAD+ | cytosol | 1.3.1.9 | ERIG_RS14280 | -
11-methyl-dodecanoyl-ACPmalonyl-[acyl-carrier-protein] C-acyltransferase (decarboxylating) | 11-methyl-dodecanoyl-ACP + H+ + Malonyl-[acyl-carrier protein] => 13-methyl-3-oxo-tetra-decanoyl-ACP + acyl carrier protein + CO2 | cytosol | 2.3.1.41 | ERIG_RS15075 and ERIG_RS15055 | -
13-methyl-3-oxo-tetra-decanoyl-ACPNADP+ oxidoreductase | 13-methyl-3-oxo-tetra-decanoyl-ACP + H+ + NADPH <=> 13-methyl-3-hydroxy-tetra-decanoyl-ACP + NADP+ | cytosol | 1.1.1.100 | ERIG_RS21125 or ERIG_RS06515 or ERIG_RS15065 or ERIG_RS09800 | -
13-methyl-3-hydroxy-tetra-decanoyl-ACP hydro-lyase | 13-methyl-3-hydroxy-tetra-decanoyl-ACP => 13-methyl-trans-tetra-dec-2-enoyl-ACP + H2O | cytosol | 4.2.1.59 | - | -
13-methyl-trans-tetra-dec-2-enoyl-ACPNAD+ oxidoreductase (A-specific) | 13-methyl-trans-tetra-dec-2-enoyl-ACP + H+ + NADH => 13-methyl-tetra-decanoyl-ACP + NAD+ | cytosol | 1.3.1.9 | ERIG_RS14280 | -
13-methyl-tetra-decanoyl-ACPmalonyl-[acyl-carrier-protein] C-acyltransferase (decarboxylating) | 13-methyl-tetra-decanoyl-ACP + H+ + Malonyl-[acyl-carrier protein] => 15-methyl-3-oxo-hexa-decanoyl-ACP + acyl carrier protein + CO2 | cytosol | 2.3.1.41 | ERIG_RS15075 and ERIG_RS15055 | -
15-methyl-3-oxo-hexa-decanoyl-ACPNADP+ oxidoreductase | 15-methyl-3-oxo-hexa-decanoyl-ACP + H+ + NADPH <=> 15-methyl-3-hydroxy-hexa-decanoyl-ACP + NADP+ | cytosol | 1.1.1.100 | ERIG_RS21125 or ERIG_RS06515 or ERIG_RS15065 or ERIG_RS09800 | -
15-methyl-3-hydroxy-hexa-decanoyl-ACP hydro-lyase | 15-methyl-3-hydroxy-hexa-decanoyl-ACP => 15-methyl-trans-hexa-dec-2-enoyl-ACP + H2O | cytosol | 4.2.1.59 | - | -
15-methyl-trans-hexa-dec-2-enoyl-ACPNAD+ oxidoreductase (A-specific) | 15-methyl-trans-hexa-dec-2-enoyl-ACP + H+ + NADH => 15-methyl-hexa-decanoyl-ACP + NAD+ | cytosol | 1.3.1.9 | ERIG_RS14280 | -
4-methyl-3-oxo-hexanoyl-ACPmalonyl-[acyl-carrier-protein] C-acyltransferase (decarboxylating) | 2-methylbutanoyl-ACP,2-methylbutyryl-ACP + H+ + Malonyl-[acyl-carrier protein] => 4-methyl-3-oxo-hexanoyl-ACP + acyl carrier protein + CO2 | cytosol | 2.3.1.41 | ERIG_RS15055 and ERIG_RS15075 | -
4-methyl-3-oxo-hexanoyl-ACPNADP+ oxidoreductase | 4-methyl-3-oxo-hexanoyl-ACP + H+ + NADPH <=> 4-methyl-3-hydroxy-hexanoyl-ACP + NADP+ | cytosol | 1.1.1.100 | ERIG_RS09800 or ERIG_RS06515 or ERIG_RS21125 or ERIG_RS15065 | -
4-methyl-3-hydroxy-hexanoyl-ACP hydro-lyase | 4-methyl-3-hydroxy-hexanoyl-ACP => 4-methyl-trans-hex-2-enoyl-ACP + H2O | cytosol | 4.2.1.59 | - | -
4-methyl-trans-hex-2-enoyl-ACPNAD+ oxidoreductase (A-specific) | 4-methyl-trans-hex-2-enoyl-ACP + H+ + NADH => 4-methyl-hexanoyl-ACP + NAD+ | cytosol | 1.3.1.9 | ERIG_RS14280 | -
4-methyl-hexanoyl-ACPmalonyl-[acyl-carrier-protein] C-acyltransferase (decarboxylating) | 4-methyl-hexanoyl-ACP + H+ + Malonyl-[acyl-carrier protein] => 6-methyl-3-oxo-octanoyl-ACP + acyl carrier protein + CO2 | cytosol | 2.3.1.41 | ERIG_RS15075 and ERIG_RS15055 | -
6-methyl-3-oxo-octanoyl-ACPNADP+ oxidoreductase | 6-methyl-3-oxo-octanoyl-ACP + H+ + NADPH <=> 6-methyl-3-hydroxy-octanoyl-ACP + NADP+ | cytosol | 1.1.1.100 | ERIG_RS06515 or ERIG_RS21125 or ERIG_RS15065 or ERIG_RS09800 | -
6-methyl-3-hydroxy-octanoyl-ACP hydro-lyase | 6-methyl-3-hydroxy-octanoyl-ACP => 6-methyl-trans-oct-2-enoyl-ACP + H2O | cytosol | 4.2.1.59 | - | -
6-methyl-trans-oct-2-enoyl-ACPNAD+ oxidoreductase (A-specific) | 6-methyl-trans-oct-2-enoyl-ACP + H+ + NADH => 6-methyl-octanoyl-ACP + NAD+ | cytosol | 1.3.1.9 | ERIG_RS14280 | -
6-methyl-octanoyl-ACPmalonyl-[acyl-carrier-protein] C-acyltransferase (decarboxylating) | 6-methyl-octanoyl-ACP + H+ + Malonyl-[acyl-carrier protein] => 8-methyl-3-oxo-decanoyl-ACP + acyl carrier protein + CO2 | cytosol | 2.3.1.41 | ERIG_RS15075 and ERIG_RS15055 | -
8-methyl-3-oxo-decanoyl-ACPNADP+ oxidoreductase | 8-methyl-3-oxo-decanoyl-ACP + H+ + NADPH <=> 8-methyl-3-hydroxy-decanoyl-ACP + NADP+ | cytosol | 1.1.1.100 | ERIG_RS09800 or ERIG_RS06515 or ERIG_RS21125 or ERIG_RS15065 | -
8-methyl-3-hydroxy-decanoyl-ACP hydro-lyase | 8-methyl-3-hydroxy-decanoyl-ACP => 8-methyl-trans-dec-2-enoyl-ACP + H2O | cytosol | 4.2.1.59 | - | -
8-methyl-trans-dec-2-enoyl-ACPNAD+ oxidoreductase (A-specific) | 8-methyl-trans-dec-2-enoyl-ACP + H+ + NADH => 8-methyl-decanoyl-ACP + NAD+ | cytosol | 1.3.1.9 | ERIG_RS14280 | -
8-methyl-decanoyl-ACPmalonyl-[acyl-carrier-protein] C-acyltransferase (decarboxylating) | 8-methyl-decanoyl-ACP + H+ + Malonyl-[acyl-carrier protein] => 10-methyl-3-oxo-dodecanoyl-ACP + acyl carrier protein + CO2 | cytosol | 2.3.1.41 | ERIG_RS15075 and ERIG_RS15055 | -
10-methyl-3-oxo-dodecanoyl-ACPNADP+ oxidoreductase | 10-methyl-3-oxo-dodecanoyl-ACP + H+ + NADPH <=> 10-methyl-3-hydroxy-dodecanoyl-ACP + NADP+ | cytosol | 1.1.1.100 | ERIG_RS09800 or ERIG_RS06515 or ERIG_RS21125 or ERIG_RS15065 | -
10-methyl-3-hydroxy-dodecanoyl-ACP hydro-lyase | 10-methyl-3-hydroxy-dodecanoyl-ACP => 10-methyl-trans-dodec-2-enoyl-ACP + H2O | cytosol | 4.2.1.59 | - | -
10-methyl-trans-dodec-2-enoyl-ACPNAD+ oxidoreductase (A-specific) | 10-methyl-trans-dodec-2-enoyl-ACP + H+ + NADH => 10-methyl-dodecanoyl-ACP + NAD+ | cytosol | 1.3.1.9 | ERIG_RS14280 | -
10-methyl-dodecanoyl-ACPmalonyl-[acyl-carrier-protein] C-acyltransferase (decarboxylating) | 10-methyl-dodecanoyl-ACP + H+ + Malonyl-[acyl-carrier protein] => 12-methyl-3-oxo-tetra-decanoyl-ACP + acyl carrier protein + CO2 | cytosol | 2.3.1.41 | ERIG_RS15075 and ERIG_RS15055 | -
12-methyl-3-oxo-tetra-decanoyl-ACPNADP+ oxidoreductase | 12-methyl-3-oxo-tetra-decanoyl-ACP + H+ + NADPH <=> 12-methyl-3-hydroxy-tetra-decanoyl-ACP + NADP+ | cytosol | 1.1.1.100 | ERIG_RS15065 or ERIG_RS21125 or ERIG_RS06515 or ERIG_RS09800 | -
12-methyl-3-hydroxy-tetra-decanoyl-ACP hydro-lyase | 12-methyl-3-hydroxy-tetra-decanoyl-ACP => 12-methyl-trans-tetra-dec-2-enoyl-ACP + H2O | cytosol | 4.2.1.59 | - | -
12-methyl-trans-tetra-dec-2-enoyl-ACPNAD+ oxidoreductase (A-specific) | 12-methyl-trans-tetra-dec-2-enoyl-ACP + H+ + NADH => 12-methyl-tetra-decanoyl-ACP + NAD+ | cytosol | 1.3.1.9 | ERIG_RS14280 | -
12-methyl-tetra-decanoyl-ACPmalonyl-[acyl-carrier-protein] C-acyltransferase (decarboxylating) | 12-methyl-tetra-decanoyl-ACP + H+ + Malonyl-[acyl-carrier protein] => 14-methyl-3-oxo-hexa-decanoyl-ACP + acyl carrier protein + CO2 | cytosol | 2.3.1.41 | ERIG_RS15075 and ERIG_RS15055 | -
14-methyl-3-oxo-hexa-decanoyl-ACPNADP+ oxidoreductase | 14-methyl-3-oxo-hexa-decanoyl-ACP + H+ + NADPH <=> 14-methyl-3-hydroxy-hexa-decanoyl-ACP + NADP+ | cytosol | 1.1.1.100 | ERIG_RS09800 or ERIG_RS06515 or ERIG_RS21125 or ERIG_RS15065 | -
14-methyl-3-hydroxy-hexa-decanoyl-ACP hydro-lyase | 14-methyl-3-hydroxy-hexa-decanoyl-ACP => 14-methyl-trans-hexa-dec-2-enoyl-ACP + H2O | cytosol | 4.2.1.59 | - | -
14-methyl-trans-hexa-dec-2-enoyl-ACPNAD+ oxidoreductase (A-specific) | 14-methyl-trans-hexa-dec-2-enoyl-ACP + H+ + NADH => 14-methyl-hexa-decanoyl-ACP + NAD+ | cytosol | 1.3.1.9 | ERIG_RS14280 | -
enoyl-[acyl-carrier-protein] reductase (NADH) (n-C10:0) | H+ + NADH + trans-Dec-2-enoyl-[acyl-carrier protein] => Decanoyl-ACP (n-C10:0ACP) + NAD+ | cytosol | 1.3.1.9 | ERIG_RS14280 | -
3-oxoacyl-[acyl-carrier-protein] synthase (n-C12:0) | Decanoyl-ACP (n-C10:0ACP) + H+ + Malonyl-[acyl-carrier protein] => 3-Oxododecanoyl-[acyl-carrier protein] + acyl carrier protein + CO2 | cytosol | 2.3.1.41 | (ERIG_RS15055 and ERIG_RS15075) or ERIG_RS09935 | -
3-oxoacyl-[acyl-carrier-protein] reductase (n-C12:0) | 3-Oxododecanoyl-[acyl-carrier protein] + H+ + NADPH <=> (R)-3-Hydroxydodecanoyl-[acyl-carrier protein] + NADP+ | cytosol | 1.1.1.100 | ERIG_RS21125 or ERIG_RS06515 or ERIG_RS15065 or ERIG_RS09800 | -
10-methyl-trans-undec-2-enoyl-ACPNAD+ oxidoreductase (A-specific) | 10-methyl-trans-undec-2-enoyl-ACP + H+ + NADH => 10-methyl-undecanoyl-ACP + NAD+ | cytosol | 1.3.1.9 | ERIG_RS14280 | -
10-methyl-undecanoyl-ACPmalonyl-[acyl-carrier-protein] C-acyltransferase (decarboxylating) | 10-methyl-undecanoyl-ACP + H+ + Malonyl-[acyl-carrier protein] => 12-methyl-3-oxo-tridecanoyl-ACP + acyl carrier protein + CO2 | cytosol | 2.3.1.41 | ERIG_RS15075 and ERIG_RS15055 | -
12-methyl-3-oxo-tridecanoyl-ACPNADP+ oxidoreductase | 12-methyl-3-oxo-tridecanoyl-ACP + H+ + NADPH <=> 12-methyl-3-hydroxy-tridecanoyl-ACP + NADP+ | cytosol | 1.1.1.100 | ERIG_RS09800 or ERIG_RS15065 or ERIG_RS06515 or ERIG_RS21125 | -
enoyl-[acyl-carrier-protein] reductase (NADH) (n-C12:0) | H+ + NADH + trans-Dodec-2-enoyl-[acyl-carrier protein] => Dodecanoyl-ACP (n-C12:0ACP) + NAD+ | cytosol | 1.3.1.9 | ERIG_RS14280 | -
12-methyl-trans-tridec-2-enoyl-ACPNAD+ oxidoreductase (A-specific) | 12-methyl-trans-tridec-2-enoyl-ACP + H+ + NADH => 12-methyl-tridecanoyl-ACP + NAD+ | cytosol | 1.3.1.9 | ERIG_RS14280 | -
12-methyl-tridecanoyl-ACPmalonyl-[acyl-carrier-protein] C-acyltransferase (decarboxylating) | 12-methyl-tridecanoyl-ACP + H+ + Malonyl-[acyl-carrier protein] => 14-methyl-3-oxo-pentadecanoyl-ACP + acyl carrier protein + CO2 | cytosol | 2.3.1.41 | ERIG_RS15075 and ERIG_RS15055 | -
14-methyl-3-oxo-pentadecanoyl-ACPNADP+ oxidoreductase | 14-methyl-3-oxo-pentadecanoyl-ACP + H+ + NADPH <=> 14-methyl-3-hydroxy-pentadecanoyl-ACP + NADP+ | cytosol | 1.1.1.100 | ERIG_RS09800 or ERIG_RS15065 or ERIG_RS21125 or ERIG_RS06515 | -
enoyl-[acyl-carrier-protein] reductase (NADH) (n-C14:0) | H+ + NADH + trans-Tetradec-2-enoyl-[acyl-carrier protein] => Myristoyl-ACP (n-C14:0ACP) + NAD+ | cytosol | 1.3.1.9 | ERIG_RS14280 | -
3-oxoacyl-[acyl-carrier-protein] synthase (n-C16:0) | H+ + Malonyl-[acyl-carrier protein] + Myristoyl-ACP (n-C14:0ACP) => 3-Oxohexadecanoyl-[acyl-carrier protein] + acyl carrier protein + CO2 | cytosol | 2.3.1.41 | (ERIG_RS15055 and ERIG_RS15075) or ERIG_RS09935 | -
3-oxoacyl-[acyl-carrier-protein] reductase (n-C16:0) | 3-Oxohexadecanoyl-[acyl-carrier protein] + H+ + NADPH <=> R-3-hydroxypalmitoyl-[acyl-carrier protein] + NADP+ | cytosol | 1.1.1.100 | ERIG_RS09800 or ERIG_RS21125 or ERIG_RS06515 or ERIG_RS15065 | -
14-methyl-trans-pentadec-2-enoyl-ACPNAD+ oxidoreductase (A-specific) | 14-methyl-trans-pentadec-2-enoyl-ACP + H+ + NADH => 14-methyl-pentadecanoyl-ACP + NAD+ | cytosol | 1.3.1.9 | ERIG_RS14280 | -
enoyl-[acyl-carrier-protein] reductase (NADH) (n-C16:0) | H+ + NADH + trans-Hexadec-2-enoyl-[acyl-carrier protein] => NAD+ + Palmitoyl-ACP (n-C16:0ACP) | cytosol | 1.3.1.9 | ERIG_RS14280 | -
3-oxoacyl-[acyl-carrier-protein] synthase (n-C18:0) | H+ + Malonyl-[acyl-carrier protein] + Palmitoyl-ACP (n-C16:0ACP) => 3-Oxooctadecanoyl-[acyl-carrier protein] + acyl carrier protein + CO2 | cytosol | 2.3.1.41 | ERIG_RS15055 and ERIG_RS15075 | -
3-oxoacyl-[acyl-carrier-protein] reductase (n-C18:0) | 3-Oxooctadecanoyl-[acyl-carrier protein] + H+ + NADPH <=> (R)-3-Hydroxyoctadecanoyl-[acyl-carrier protein] + NADP+ | cytosol | 1.1.1.100 | ERIG_RS21125 or ERIG_RS06515 or ERIG_RS15065 or ERIG_RS09800 | -
enoyl-[acyl-carrier-protein] reductase (NADH) (n-C18:0) | H+ + NADH + trans-octadec-2-enoyl-[acyl-carrier protein] => NAD+ + Octadecanoyl-ACP (n-C18:0ACP) | cytosol | 1.3.1.9 | ERIG_RS14280 | -
enoyl-[acyl-carrier-protein] reductase (NADH) (n-C4:0) | But-2-enoyl-[acyl-carrier protein] + H+ + NADH => Butyryl-ACP (n-C4:0ACP) + NAD+ | cytosol | 1.3.1.9 | ERIG_RS14280 | -
3-oxoacyl-[acyl-carrier-protein] synthase (n-C6:0) | Butyryl-ACP (n-C4:0ACP) + H+ + Malonyl-[acyl-carrier protein] => 3-Oxohexanoyl-[acyl-carrier protein] + acyl carrier protein + CO2 | cytosol | 2.3.1.41 | (ERIG_RS15055 and ERIG_RS15075) or ERIG_RS09935 | -
3-oxoacyl-[acyl-carrier-protein] reductase (n-C6:0) | 3-Oxohexanoyl-[acyl-carrier protein] + H+ + NADPH <=> (R)-3-Hydroxyhexanoyl-[acyl-carrier protein] + NADP+ | cytosol | 1.1.1.100 | ERIG_RS15065 or ERIG_RS06515 or ERIG_RS21125 or ERIG_RS09800 | -
4-methyl-trans-pent-2-enoyl-ACPNAD+ oxidoreductase (A-specific) | 4-methyl-trans-pent-2-enoyl-ACP + H+ + NADH => 4-methyl-pentanoyl-ACP + NAD+ | cytosol | 1.3.1.9 | ERIG_RS14280 | -
4-methyl-pentanoyl-ACPmalonyl-[acyl-carrier-protein] C-acyltransferase (decarboxylating) | 4-methyl-pentanoyl-ACP + H+ + Malonyl-[acyl-carrier protein] => 6-methyl-3-oxo-heptanoyl-ACP + acyl carrier protein + CO2 | cytosol | 2.3.1.41 | ERIG_RS15075 and ERIG_RS15055 | -
6-methyl-3-oxo-heptanoyl-ACPNADP+ oxidoreductase | 6-methyl-3-oxo-heptanoyl-ACP + H+ + NADPH <=> 6-methyl-3-hydroxy-heptanoyl-ACP + NADP+ | cytosol | 1.1.1.100 | ERIG_RS09800 or ERIG_RS15065 or ERIG_RS21125 or ERIG_RS06515 | -
enoyl-[acyl-carrier-protein] reductase (NADH) (n-C6:0) | H+ + NADH + trans-Hex-2-enoyl-[acyl-carrier protein] => Hexanoyl-ACP (n-C6:0ACP) + NAD+ | cytosol | 1.3.1.9 | ERIG_RS14280 | -
3-oxoacyl-[acyl-carrier-protein] synthase (n-C8:0) | H+ + Hexanoyl-ACP (n-C6:0ACP) + Malonyl-[acyl-carrier protein] => 3-Oxooctanoyl-[acyl-carrier protein] + acyl carrier protein + CO2 | cytosol | 2.3.1.41 | (ERIG_RS15075 and ERIG_RS15055) or ERIG_RS09935 | -
3-oxoacyl-[acyl-carrier-protein] reductase (n-C8:0) | 3-Oxooctanoyl-[acyl-carrier protein] + H+ + NADPH <=> (R)-3-Hydroxyoctanoyl-[acyl-carrier protein] + NADP+ | cytosol | 1.1.1.100 | ERIG_RS09800 or ERIG_RS06515 or ERIG_RS21125 or ERIG_RS15065 | -
6-methyl-trans-hept-2-enoyl-ACPNAD+ oxidoreductase (A-specific) | 6-methyl-trans-hept-2-enoyl-ACP + H+ + NADH => 6-methyl-heptanoyl-ACP + NAD+ | cytosol | 1.3.1.9 | ERIG_RS14280 | -
6-methyl-heptanoyl-ACPmalonyl-[acyl-carrier-protein] C-acyltransferase (decarboxylating) | 6-methyl-heptanoyl-ACP + H+ + Malonyl-[acyl-carrier protein] => 8-methyl-3-oxo-nonanoyl-ACP + acyl carrier protein + CO2 | cytosol | 2.3.1.41 | ERIG_RS15055 and ERIG_RS15075 | -
8-methyl-3-oxo-nonanoyl-ACPNADP+ oxidoreductase | 8-methyl-3-oxo-nonanoyl-ACP + H+ + NADPH <=> 8-methyl-3-hydroxy-nonanoyl-ACP + NADP+ | cytosol | 1.1.1.100 | ERIG_RS09800 or ERIG_RS15065 or ERIG_RS06515 or ERIG_RS21125 | -
enoyl-[acyl-carrier-protein] reductase (NADH) (n-C8:0) | H+ + NADH + trans-Oct-2-enoyl-[acyl-carrier protein] => NAD+ + Octanoyl-ACP (n-C8:0ACP) | cytosol | 1.3.1.9 | ERIG_RS14280 | -
3-oxoacyl-[acyl-carrier-protein] synthase (n-C10:0) | H+ + Malonyl-[acyl-carrier protein] + Octanoyl-ACP (n-C8:0ACP) => 3-Oxodecanoyl-[acyl-carrier protein] + acyl carrier protein + CO2 | cytosol | 2.3.1.41 | (ERIG_RS15055 and ERIG_RS15075) or ERIG_RS09935 | -
3-oxoacyl-[acyl-carrier-protein] reductase (n-C10:0) | 3-Oxodecanoyl-[acyl-carrier protein] + H+ + NADPH <=> (R)-3-Hydroxydecanoyl-[acyl-carrier protein] + NADP+ | cytosol | 1.1.1.100 | ERIG_RS15065 or ERIG_RS06515 or ERIG_RS21125 or ERIG_RS09800 | -
8-methyl-trans-non-2-enoyl-ACPNAD+ oxidoreductase (A-specific) | 8-methyl-trans-non-2-enoyl-ACP + H+ + NADH => 8-methyl-nonanoyl-ACP + NAD+ | cytosol | 1.3.1.9 | ERIG_RS14280 | -
8-methyl-nonanoyl-ACPmalonyl-[acyl-carrier-protein] C-acyltransferase (decarboxylating) | 8-methyl-nonanoyl-ACP + H+ + Malonyl-[acyl-carrier protein] => 10-methyl-3-oxo-undecanoyl-ACP + acyl carrier protein + CO2 | cytosol | 2.3.1.41 | ERIG_RS15055 and ERIG_RS15075 | -
10-methyl-3-oxo-undecanoyl-ACPNADP+ oxidoreductase | 10-methyl-3-oxo-undecanoyl-ACP + H+ + NADPH <=> 10-methyl-3-hydroxy-undecanoyl-ACP + NADP+ | cytosol | 1.1.1.100 | ERIG_RS15065 or ERIG_RS06515 or ERIG_RS21125 or ERIG_RS09800 | -
3-hydroxyacyl-CoA dehydratase (3-hydroxyisobutyryl-CoA) | 2-Methylprop-2-enoyl-CoA + H2O => (S)-3-Hydroxyisobutyryl-CoA | cytosol | 4.2.1.17 | ERIG_RS00575 or ERIG_RS09850 | -
3-hydroxyacyl-CoA ((R)-3-hydroxybutanoyl-CoA) | (R)-3-hydroxybutanoyl-CoA(4-) <=> crotonoyl-CoA(4-) + H2O | cytosol | 4.2.1.55 | ERIG_RS06505 | -
3-hydroxyacyl-CoA dehydratase (3-hydroxybutanoyl-CoA) | (S)-3-hydroxybutanoyl-CoA(4-) <=> crotonoyl-CoA(4-) + H2O | cytosol | 4.2.1.17 | ERIG_RS00575 or ERIG_RS09850 | -
2-Methylprop-2-enoyl-CoA (2-Methylbut-2-enoyl-CoA) | 2-methylcrotonoyl-CoA(4-) + H2O <=> (2S,3S)-3-hydroxy-2-methylbutanoyl-CoA(4-) | cytosol | 4.2.1.17 | ERIG_RS00575 or ERIG_RS09850 | -
3-hydroxyacyl-CoA dehydrogenase (2-Methylacetoacetyl-CoA) | (2S,3S)-3-hydroxy-2-methylbutanoyl-CoA(4-) + NAD+ <=> 2-methylacetoacetyl-CoA(4-) + H+ + NADH | cytosol | 1.1.1.35 | (ERIG_RS09850 or ERIG_RS00575) and unknown gene | -
Fatty-Acid- Coenzyme A Ligase (Tetradecanoate) | ATP + CoA + tetradecanoate (n-C14:0) => AMP + Diphosphate + Tetradecanoyl-CoA (n-C14:0CoA) | cytosol | 6.2.1.3 | ERIG_RS12440 | -
C160 Fatty Acid Activation | ATP + CoA + Hexadecanoate (n-C16:0) => AMP + Palmitoyl-CoA (n-C16:0CoA) + Diphosphate | cytosol | 6.2.1.3 | ERIG_RS12440 | -
Fatty-Acid- Coenzyme A Ligase (Hexadecenoate) | ATP + CoA + Hexadecenoate (n-C16:1) <=> AMP + Hexadecenoyl-CoA (n-C16:1CoA) + Diphosphate | cytosol | - | ERIG_RS12440 | -
C180 Fatty Acid Activation | ATP + CoA + octadecanoate (n-C18:0) => AMP + Diphosphate + Stearoyl-CoA (n-C18:0CoA) | cytosol | 6.2.1.3 | ERIG_RS12440 | -
C181 Fatty Acid Activation | ATP + CoA + octadecenoate (n-C18:1) => AMP + Octadecenoyl-CoA (n-C18:1CoA) + Diphosphate | cytosol | 6.2.1.3 | ERIG_RS12440 | -
fatty-acid--CoA ligase (ANTEISO15) | ATP + CoA + Fatty acid (Anteiso-C15:0) <=> fa4coa,Anteiso-C15:0 CoA Anteisopentadecanoyl-CoA + AMP + Diphosphate | cytosol | 6.2.1.3 | ERIG_RS12440 | -
fatty-acid--CoA ligase (ANTEISO17) | ATP + CoA + Fatty acid (Anteiso-C17:0) <=> fa12coa,Anteiso-C17:0 CoA Anteisoheptadecanoyl-CoA + AMP + Diphosphate | cytosol | 6.2.1.3 | ERIG_RS12440 | -
fatty-acid--CoA ligase (ISO14) | ATP + CoA + Fatty acid (Iso-C14:0) <=> AMP + fa1coa,Iso-C14:0 CoA Isotetradecanoyl-CoA + Diphosphate | cytosol | 6.2.1.3 | ERIG_RS12440 | -
fatty-acid--CoA ligase (ISO15) | ATP + CoA + Fatty acid (Iso-C15:0) <=> AMP + fa3coa,Iso-C15:0 CoA Isopentadecanoyl-CoA + Diphosphate | cytosol | 6.2.1.3 | ERIG_RS12440 | -
fatty-acid--CoA ligase (ISO16) | ATP + CoA + Fatty acid (iso-C16:0) <=> AMP + fa6coa,Iso-C16:0 CoA Isohexadecanoyl-CoA + Diphosphate | cytosol | 6.2.1.3 | ERIG_RS12440 | -
fatty-acid--CoA ligase (ISO17) | ATP + CoA + Fatty acid (Iso-C17:0) <=> AMP + fa11coa, Iso-C17:0 CoA Isoheptadecanoyl-CoA + Diphosphate | cytosol | 6.2.1.3 | ERIG_RS12440 | -
3-hydroxyacyl-CoA dehydrogenase (acetoacetyl-CoA) | Acetoacetyl-CoA + H+ + NADH <=> (S)-3-hydroxybutanoyl-CoA(4-) + NAD+ | cytosol | 1.1.1.35 | (ERIG_RS09850 or ERIG_RS00575) and unknown gene | -
3-hydroxyacyl-CoA dehydrogenase (3-oxohexanoyl-CoA) | 3-Oxohexanoyl-CoA + H+ + NADH <=> (S)-3-Hydroxyhexanoyl-CoA + NAD+ | cytosol | 1.1.1.35 | (ERIG_RS00575 or ERIG_RS09850) and unknown gene | -
3-hydroxyacyl-CoA dehydrogenase (3-oxooctanoyl-CoA) | 3-Oxooctanoyl-CoA + H+ + NADH <=> (S)-3-Hydroxyoctanoyl-CoA + NAD+ | cytosol | 1.1.1.35 | unknown gene and (ERIG_RS09850 or ERIG_RS00575) | -
3-hydroxyacyl-CoA dehydratase (3-hydroxyoctanoyl-CoA) | (S)-3-Hydroxyoctanoyl-CoA <=> H2O + trans-Oct-2-enoyl-CoA | cytosol | 4.2.1.17 | ERIG_RS09850 or ERIG_RS00575 | -
3-hydroxyacyl-CoA dehydrogenase (3-oxodecanoyl-CoA) | 3-Oxodecanoyl-CoA + H+ + NADH <=> (S)-3-Hydroxydecanoyl-CoA + NAD+ | cytosol | 1.1.1.35 | (ERIG_RS00575 or ERIG_RS09850) and unknown gene | -
3-hydroxyacyl-CoA dehydratase (3-hydroxydecanoyl-CoA) | (S)-3-Hydroxydecanoyl-CoA <=> trans-Dec-2-enoyl-CoA + H2O | cytosol | 4.2.1.17 | ERIG_RS09850 or ERIG_RS00575 | -
3-hydroxyacyl-CoA dehydrogenase (3-oxododecanoyl-CoA) | 3-Oxododecanoyl-CoA + H+ + NADH <=> (S)-3-Hydroxydodecanoyl-CoA + NAD+ | cytosol | 1.1.1.35 | unknown gene and (ERIG_RS09850 or ERIG_RS00575) | -
3-hydroxyacyl-CoA dehydratase (3-hydroxydodecanoyl-CoA) | (S)-3-Hydroxydodecanoyl-CoA <=> trans-Dodec-2-enoyl-CoA + H2O | cytosol | 4.2.1.17 | ERIG_RS00575 or ERIG_RS09850 | -
3-hydroxyacyl-CoA dehydrogenase (3-oxotetradecanoyl-CoA) | 3-Oxotetradecanoyl-CoA + H+ + NADH <=> (S)-3-Hydroxytetradecanoyl-CoA + NAD+ | cytosol | 1.1.1.35 | unknown gene and (ERIG_RS00575 or ERIG_RS09850) | -
3-hydroxyacyl-CoA dehydratase (3-hydroxytetradecanoyl-CoA) | (S)-3-Hydroxytetradecanoyl-CoA <=> H2O + trans-Tetradec-2-enoyl-CoA | cytosol | 4.2.1.17 | ERIG_RS00575 or ERIG_RS09850 | -
3-hydroxyacyl-CoA dehydrogenase (3-oxohexadecanoyl-CoA) | 3-oxopalmitoyl-CoA(4-) + H+ + NADH <=> (S)-3-Hydroxyhexadecanoyl-CoA + NAD+ | cytosol | 1.1.1.35 | unknown gene and (ERIG_RS09850 or ERIG_RS00575) | -
3-hydroxyacyl-CoA dehydratase (3-hydroxyhexadecanoyl-CoA) | (S)-3-Hydroxyhexadecanoyl-CoA <=> H2O + trans-Hexadec-2-enoyl-CoA | cytosol | 4.2.1.17 | ERIG_RS00575 or ERIG_RS09850 | -
3-hydroxyadipyl-CoA dehydrogenase (NADH) | (3S)-3-Hydroxyadipyl-CoA + NAD+ => H+ + NADH + 3-Oxoadipyl-CoA | cytosol | 1.1.1.35 | unknown gene and (ERIG_RS09850 or ERIG_RS00575) | -
beta-ketoacyl-ACP synthase | Acetyl-ACP + H+ + Malonyl-[acyl-carrier protein] => acyl carrier protein + Acetoacetyl-ACP + CO2 | cytosol | 2.3.1.41 | (ERIG_RS15055 and ERIG_RS15075) or ERIG_RS09935 | -
3-oxoacyl-[acyl-carrier-protein] reductase (n-C4:0) | Acetoacetyl-ACP + H+ + NADPH <=> (3R)-3-Hydroxyacyl-[acyl-carrier protein] + NADP+ | cytosol | 1.1.1.100 | ERIG_RS09800 or ERIG_RS15065 or ERIG_RS06515 or ERIG_RS21125 | -

Genes: ERIG_RS15065, ERIG_RS06515, ERIG_RS21125, ERIG_RS09800, ERIG_RS15055, ERIG_RS15075, ERIG_RS09935, ERIG_RS14280, ERIG_RS00575, ERIG_RS09850, ERIG_RS06505, ERIG_RS12440